Glycolysis / Gluconeogenesis in Gardnerella vaginalis
Subsystem of 2702.332 (emmamglass/Gardnerella_Pangenome), a genome-scale metabolic model of Gardnerella vaginalis. It holds 17 reactions and 22 genes.
The model file names no subsystems; reactions are grouped by the subsystem or pathway that their identifiers have in BiGG, VMH, KEGG or MetaCyc, so a group may be only a fragment of its pathway.
The model names genes by KEGG entries, such as dsd:GD606_04755. These are probably homologs, not this organism's own genes.

1. 3-PGK (rxn38257_c), EC 2.7.2.3
   3-Phosphoglycerate + ATP <=> 1,3-Bisphospho-D-glycerate + ADP  (cytosol)
   Genes: dsd:GD606_04755 or gva:HMPREF0424_0908

2. 3-phosphoglyceraldehyde dehydrogenase (rxn38113_c), EC 1.2.1.12, 1.2.1.59
   NAD + Phosphate + Glyceraldehyde3-phosphate <=> NADH + H+ + 1,3-Bisphospho-D-glycerate  (cytosol)
   Genes: gva:HMPREF0424_0471

3. Phosphoglucomutase (rxn33867_c), EC 5.4.2.2, 5.4.2.5
   Glucose-1-phosphate <=> D-glucose-6-phosphate  (cytosol)
   Genes: stur:STURON_00823 or gvh:HMPREF9231_1168

4. Glucose-6-Phosphate Isomerase (rxn34220_c), EC 5.1.3.15, 5.3.1.9
   D-glucose-6-phosphate <=> beta-D-Glucose 6-phosphate  (cytosol)
   Genes: sniv:SFSGTM_15350 or gva:HMPREF0424_0343

5. Glucose-6-Phosphate Isomerase (rxn33486_c), EC 5.3.1.9
   beta-D-Glucose 6-phosphate <=> D-fructose-6-phosphate  (cytosol)
   Genes: sniv:SFSGTM_15350 or gva:HMPREF0424_0343

6. 2-Phospho-D-glycerate 2,3-phosphomutase (rxn35234_c), EC 5.4.2.1, 5.4.2.11, 5.4.2.12
   3-Phosphoglycerate <=> 2-Phospho-D-glycerate  (cytosol)
   Genes: gvg:HMPREF0421_20538 or bcho:BcFMB_06125 or mib:UY43_C0001G0586 or bths:CNY62_11350 or dei:C4375_07845

7. 14-3-2-protein (rxn37953_c), EC 4.2.1.11
   2-Phospho-D-glycerate <=> H2O + Phosphoenolpyruvate  (cytosol)
   Genes: gva:HMPREF0424_0662

8. ATP:pyruvate 2-O-phosphotransferase (rxn35242_c), EC 2.7.1.40
   ADP + Phosphoenolpyruvate + H+ <=> ATP + Pyruvate  (cytosol)
   Genes: gva:HMPREF0424_0607

9. pyruvate dehydrogenase E1 component alpha subunit (rxn31361_c), EC 1.2.4.1, 2.2.1.6, 4.1.1.1
   Pyruvate + TPP + H+ => CO2 + 2-Hydroxyethyl-ThPP  (cytosol)
   Genes: gva:HMPREF0424_1043

10. (S)-Lactate:NAD+ oxidoreductase (rxn34240_c), EC 1.1.1.27
   L-Lactate + NAD <=> NADH + Pyruvate + H+  (cytosol)
   Genes: gva:HMPREF0424_0663

11. Polyphosphate:D-glucose 6-phosphotransferase (rxn06120_c), EC 2.7.1.63
   beta-D-Glucose => beta-D-Glucose 6-phosphate  (cytosol)
   Genes: gva:HMPREF0424_0820

12. ALCOHOL-DEHYDROG-RXN (rxn38034_c), EC 1.1.1.1, 1.1.1.71
   Ethanol + NAD <=> NADH + H+ + Acetaldehyde  (cytosol)
   Genes: gva:HMPREF0424_0254

13. Alpha-D-Glucose-1-Phosphate Phosphohydrolase (rxn15095_c), EC 3.1.3.10
   H2O + Glucose-1-phosphate => Phosphate + ALPHA-D-GLUCOSE  (cytosol)
   Genes: gvh:HMPREF9231_1023

14. Polyphosphate:D-glucose 6-phosphotransferase (rxn15314_c), EC 2.7.1.63
   ALPHA-D-GLUCOSE => 6-O-phosphonato-alpha-D-glucopyranose  (cytosol)
   Genes: gva:HMPREF0424_0820

15. RXN-6182 (rxn38399_c), EC 5.3.1.9
   6-O-phosphonato-alpha-D-glucopyranose <=> 6-O-phosphonato-beta-D-fructofuranose  (cytosol)
   Genes: sniv:SFSGTM_15350 or gva:HMPREF0424_0343

16. 1,6-Diphosphofructose aldolase (rxn38097_c), EC 4.1.2.13
   1,6-di-O-phosphonato-beta-D-fructofuranose <=> Glycerone-phosphate + Glyceraldehyde3-phosphate  (cytosol)
   Genes: gva:HMPREF0424_0114

17. Triosephosphate Isomerase (rxn33035_c), EC 5.3.1.1
   Glyceraldehyde3-phosphate <=> Glycerone-phosphate  (cytosol)
   Genes: tgy:X802_05030 or gva:HMPREF0424_0907